Model Exported from COBRA Toolbox (emilpaulitz/PCM): HCN detoxification
Organism: Arabidopsis thaliana
3 reactions and 6 genes.

reaction | equation | compartment | EC | gene rule | PMID
L-cysteine hydrogen-sulfide-lyase (adding HCN) | Cysteine + Hydrogen cyanide <=> H+, proton + Hydrosulfide + 3-Cyano-L-alanine | chloroplast | 4.4.1.9 | Potri.002G160800 or Potri.014G086300 | -
L-asparagine hydro-lyase (3-cyanoalanine-forming) | H2O, water + 3-Cyano-L-alanine => L-Asparagine | chloroplast | 3.5.5.4, 4.2.1.65 | Potri.004G199600 or Potri.006G207700 or Potri.009G161001 or Potri.016G074200 | -
Boundary reactions, chloroplast, both ways: Hydrogen cyanide.

Genes: Potri.002G160800, Potri.014G086300, Potri.004G199600, Potri.006G207700, Potri.009G161001, Potri.016G074200